Biosynthesis of unsaturated fatty acids in Heliobacterium modesticaldum (strain ATCC 51547 / Ice1)
Subsystem of Path2Models BMID000000140394, a genome-scale metabolic model of Heliobacterium modesticaldum (strain ATCC 51547 / Ice1). It holds 6 reactions and 8 genes.
The model assigns no subsystems; reactions are grouped by the KEGG pathway of their KEGG reaction, so a group may be only a fragment of its pathway. Arrows are two-way because the pipeline did not curate directions.

1. R07764 (MNXR148_i), EC 4.2.1.134
   H2O + (2E)-Octadecenoyl-[acp] <-> 3-Hydroxyoctadecanoyl-[acp]  (intracellular)
   Genes: HM1_1184
   KEGG R07764

2. R07763 (MNXR192_i), EC 1.1.1.100
   H(+) + 3-Oxostearoyl-[acp] + NADPH <-> 3-Hydroxyoctadecanoyl-[acp] + NADP(+)  (intracellular)
   Genes: HM1_1246 or HM1_2165
   KEGG R07763

3. R07759 (MNXR60504_i), EC 1.1.1.-, 1.1.1.211, 1.1.1.330
   H(+) + 3-oxooctadecanoyl-CoA(4-) + NADPH <-> 3-hydroxyoctadecanoyl-CoA(4-) + NADP(+)  (intracellular)
   Genes: HM1_1246 or HM1_2165
   KEGG R07759

4. R07762 (MNXR36453_i), EC 2.3.1.179, 2.3.1.199, 2.3.1.41
   CO(2) + 3-Oxostearoyl-[acp] + holo-[acyl-carrier protein] <-> carboxyacetyl-[acyl-carrier protein] + palmitoyl-[acyl-carrier protein]  (intracellular)
   Genes: HM1_2168
   KEGG R07762

5. R07765 (MNXR1839_i), EC 1.3.1.93
   H(+) + NADH(2-) + (2E)-Octadecenoyl-[acp] <-> Octadecanoyl-[acyl-carrier protein] + NAD(+)  (intracellular)
   Genes: HM1_0231 or HM1_2163
   KEGG R07765

6. Palmitoyl-CoA hydrolase (MNXR1988_i), EC 3.1.2.2, 3.1.2.22
   H2O + palmitoyl-CoA <-> H(+) + palmitate + CoA  (intracellular)
   Genes: HM1_0075 or HM1_0197
   KEGG R01274

Genes: HM1_1184, HM1_2168, HM1_1246, HM1_2165, HM1_0231, HM1_2163, HM1_0075, HM1_0197